Pathway: Glycerolipid metabolism - Bifidobacterium breve 12L
KEGG pathway bbre00561
Organism: Bifidobacterium breve 12L (Prokaryotes > Bacteria > Actinomycetota > Bifidobacterium)
Derived from the reference map by orthology, which does not show that the pathway is active here.
Class: Metabolism > Lipid metabolism

Reactions
  1-Acyl-sn-glycerol 3-phosphate => Phosphatidate. Phosphatidate + CoA <=> 1-Acyl-sn-glycerol 3-phosphate + Acyl-CoA (R02241, EC 2.3.1.51). Catalysed by 1-acyl-sn-glycerol-3-phosphate acyltransferase: B12L_1117.
  sn-Glycerol 3-phosphate => Glycerol. sn-Glycerol 3-phosphate + H2O <=> Glycerol + Orthophosphate (R00841, EC 3.1.3.21). Catalysed by glycerol-1-phosphatase: B12L_0621.
  Digalactosyl-diacylglycerol => 1,2-Diacyl-3-beta-D-galactosyl-sn-glycerol. Digalactosyl-diacylglycerol + H2O <=> 1,2-Diacyl-3-beta-D-galactosyl-sn-glycerol + D-Galactose (R04470, EC 3.2.1.22). Catalysed by alpha-galactosidase: B12L_0243, B12L_1807.
  1,2-Diacyl-sn-glycerol => 1,2-Diacyl-3-alpha-D-glucosyl-sn-glycerol. UDP-glucose + 1,2-Diacyl-sn-glycerol <=> UDP + 1,2-Diacyl-3-alpha-D-glucosyl-sn-glycerol (R10850, EC 2.4.1.337). Catalysed by 1,2-diacylglycerol 3-alpha-glucosyltransferase: B12L_0511.
  D-Glyceraldehyde <=> D-Glycerate. D-Glyceraldehyde + NAD+ + H2O <=> D-Glycerate + NADH + H+ (R01752, EC 1.2.1.3). Catalysed by aldehyde dehydrogenase (NAD+): B12L_0497.
  D-Glycerate => 2-Phospho-D-glycerate. D-Glycerate + ATP <=> 2-Phospho-D-glycerate + ADP (R08572, EC 2.7.1.165). Catalysed by glycerate 2-kinase: B12L_1171.
